filtered-Reactions.tbl (DriesClose/Validation-PaRMMoSaHN): S-methyl-5-thio-alpha-D-ribose 1-phosphate degradation III
Organism: an organism or community that the file does not name
3 reactions and 4 genes.

- MTTL + O-Acetyl-L-homoserine -> H+ + L-Methionine + Acetate in the cytosol. O-acetyl-L-homoserine:methanethiol 3-amino-3-carboxypropyltransferase (EC 2.5.1.49), encoded by KMAKEL_01360 or KMAKEL_02960 or KMAKEL_12675.
- O-Acetyl-L-homoserine + H2S -> Acetate + Homocysteine in the cytosol. O-acetyl-L-homoserine:hydrogen sulfide S-(3-amino-3-carboxypropyl)transferase (EC 2.5.1.49), encoded by KMAKEL_01360 or KMAKEL_02960 or KMAKEL_12675.
- O-Acetyl-L-serine + H2S2O3 + trdrd -> H+ + Acetate + L-Cysteine + Sulfite + trdox in the cytosol. O3-acetyl-L-serine:thiosulfate 2-amino-2-carboxyethyltransferase (reducing, L-cysteine-forming) (EC 2.5.1.49), encoded by KMAKEL_01360 or KMAKEL_02960 or KMAKEL_12665 or KMAKEL_12675.

Genes: KMAKEL_01360, KMAKEL_02960, KMAKEL_12675, KMAKEL_12665